lipid IVA biosynthesis in an organism or community that the file does not name
Subsystem of iMb5G_B1 (SBRG/bigg_models_data), a genome-scale metabolic model of an organism or community that the file does not name. It holds 6 reactions and 7 genes.

- UDP-N-acetyl-alpha-D-glucosamine + an (3R)-3-hydroxymyristoyl-[acp] -> a holo-[acyl-carrier protein] + UDP-3-O-[(3R)-3-hydroxymyristoyl]-N-acetyl-alpha-D-glucosamine in the cytoplasm. udp-n-acetylglucosamine acyltransferase (EC 2.3.1.129), encoded by (METBU_RS0110465) or (METBU_RS0120005).
- H2O + UDP-3-O-[(3R)-3-hydroxymyristoyl]-N-acetyl-alpha-D-glucosamine -> UDP-3-O-(3-hydroxymyristoyl)-alpha-D-glucosamine + acetate in the cytoplasm. udp-3-o-acetylglucosamine deacetylase (EC 3.5.1.108), encoded by METBU_RS0117850.
- an (3R)-3-hydroxymyristoyl-[acp] + UDP-3-O-(3-hydroxymyristoyl)-alpha-D-glucosamine -> H+ + a holo-[acyl-carrier protein] + UDP-2,3-bis[O-(3R)-3-hydroxymyristoyl]-alpha-D-glucosamine in the cytoplasm. udp-3-o-(3-hydroxymyristoyl)glucosamine acyltransferase (EC 2.3.1.191), encoded by METBU_RS0121595.
- H2O + UDP-2,3-bis[O-(3R)-3-hydroxymyristoyl]-alpha-D-glucosamine -> 2 H+ + UMP + 2,3-bis[(3R)-3-hydroxymyristoyl]-alpha-D-glucosaminyl 1-phosphate in the cytoplasm. udp-2,3-diacylglucosamine hydrolase (EC 3.6.1.54), encoded by METBU_RS0118995.
- UDP-2,3-bis[O-(3R)-3-hydroxymyristoyl]-alpha-D-glucosamine + 2,3-bis[(3R)-3-hydroxymyristoyl]-alpha-D-glucosaminyl 1-phosphate -> H+ + UDP + lipid A disaccharide in the cytoplasm. lipid-a-disaccharide synthase (EC 2.4.1.182), encoded by METBU_RS0107395.
- ATP + lipid A disaccharide -> H+ + ADP + lipid IVA in the cytoplasm. tetraacyldisaccharide 4'kinase (EC 2.7.1.130), encoded by METBU_RS0103515.